One subsystem of Path2Models BMID000000140261, a genome-scale metabolic model of Syntrophomonas wolfei subsp. wolfei (strain DSM 2245B / Goettingen): 19 reactions and 36 genes.
The model assigns no subsystems; reactions are grouped by the KEGG pathway of their KEGG reaction, so a group may be only a fragment of its pathway. Arrows are two-way because the pipeline did not curate directions.

reaction | equation | compartment | EC | gene rule | PMID
Acetyl-CoA:acetyl-CoA C-acetyltransferase | CoA + acetoacetyl-CoA(4-) ⇌ 2 acetyl-CoA(4-) | intracellular | 2.3.1.16, 2.3.1.9 | Swol_0308 or Swol_0675 or Swol_0789 or Swol_1486 or Swol_1934 or Swol_2051 | -
pyruvate:ferredoxin 2-oxidoreductase (CoA-acetylating) | H(+) + CO(2) + reduced ferredoxin + acetyl-CoA(4-) ⇌ CoA + oxidized ferredoxin + pyruvate | intracellular | 1.2.7.-, 1.2.7.1 | Swol_1374 or Swol_1375 or Swol_1376 or Swol_1377 or Swol_2234 or Swol_2235 or Swol_2236 or Swol_2237 or Swol_1048 or Swol_1978 | -
ATP:pyruvate 2-O-phosphotransferase | pyruvate + ATP ⇌ H(+) + ADP + phosphoenolpyruvate | intracellular | 2.7.1.40 | Swol_2040 | -
ATP:pyruvate,phosphate phosphotransferase | pyruvate + ATP + phosphate ⇌ H(+) + diphosphate(3-) + AMP + phosphoenolpyruvate | intracellular | 2.7.9.1 | Swol_1512 | -
NTP:pyruvate O2-phosphotransferase | pyruvate + ribonucleoside triphosphate ⇌ ribonucleoside diphosphate + phosphoenolpyruvate | intracellular | 2.7.1.40 | Swol_2040 | -
ATP:pyruvate,water phosphotransferase | H2O + pyruvate + ATP ⇌ 2 H(+) + AMP + phosphoenolpyruvate + phosphate | intracellular | 2.7.9.2 | Swol_2040 | -
diphosphate:acetate phosphotransferase | acetyl phosphate(2-) + phosphate ⇌ diphosphate(3-) + acetate | intracellular | 2.7.2.12 | Swol_0768 | -
ATP:acetate phosphotransferase | acetyl phosphate(2-) + ADP ⇌ acetate + ATP | intracellular | 2.7.2.1, 2.7.2.15 | Swol_0768 | -
Pyruvate:carbon-dioxide ligase (ADP-forming) | pyruvate + ATP + bicarbonate ⇌ H(+) + oxaloacetate + ADP + phosphate | intracellular | 6.4.1.1 | Swol_0519 or Swol_0558 | -
oxaloacetate carboxy-lyase (pyruvate-forming) | H(+) + oxaloacetate ⇌ CO(2) + pyruvate | intracellular | 1.1.1.38, 1.1.1.40, 4.1.1.-, 4.1.1.3 | Swol_0558 or Swol_0519 | -
pyruvate:thiamin diphosphate acetaldehydetransferase (decarboxylating) | H(+) + H(+) + pyruvate + Thiamine diphosphate ⇌ CO(2) + 2-Hydroxyethyl-ThPP | intracellular | 1.2.4.1, 2.2.1.6, 4.1.1.1 | Swol_2145 or Swol_2146 or Swol_1978 or Swol_1374 or Swol_1375 or Swol_1376 or Swol_1377 or Swol_2234 or Swol_2235 or Swol_2236 or Swol_2237 | -
R03270 | H(+) + [Dihydrolipoyllysine-residue acetyltransferase] S-acetyldihydrolipoyllysine + Thiamine diphosphate ⇌ 2-Hydroxyethyl-ThPP + Enzyme N6-(lipoyl)lysine | intracellular | 1.2.4.1 | Swol_1978 or Swol_1374 or Swol_1375 or Swol_1376 or Swol_1377 or Swol_2234 or Swol_2235 or Swol_2236 or Swol_2237 | -
enzyme N6-(dihydrolipoyl)lysine:NAD+ oxidoreductase | H(+) + NADH(2-) + Enzyme N6-(lipoyl)lysine ⇌ dihydrolipoylprotein + NAD(+) | intracellular | 1.8.1.4 | Swol_1978 or Swol_0036 or Swol_0037 or Swol_1398 or Swol_1399 or Swol_1400 or Swol_1401 or Swol_1374 or Swol_1375 or Swol_1376 or Swol_1377 or Swol_2234 or Swol_2235 or Swol_2236 or Swol_2237 | -
acetyl-CoA:enzyme N6-(dihydrolipoyl)lysine S-acetyltransferase | dihydrolipoylprotein + acetyl-CoA(4-) ⇌ CoA + [Dihydrolipoyllysine-residue acetyltransferase] S-acetyldihydrolipoyllysine | intracellular | 2.3.1.12 | Swol_1978 or Swol_1374 or Swol_1375 or Swol_1376 or Swol_1377 or Swol_2234 or Swol_2235 or Swol_2236 or Swol_2237 | -
Acetyl-CoA:formate C-acetyltransferase | CoA + pyruvate ⇌ acetyl-CoA(4-) + formate | intracellular | 1.97.1.4, 2.3.1.54 | Swol_1048 or Swol_1374 or Swol_1375 or Swol_1376 or Swol_1377 or Swol_1978 or Swol_2234 or Swol_2235 or Swol_2236 or Swol_2237 | -
acetyl-CoA:3-methyl-2-oxobutanoate C-acetyltransferase (thioester-hydrolysing, carboxymethyl-forming) | H2O + acetyl-CoA(4-) + 3-methyl-2-oxobutanoate ⇌ H(+) + CoA + (2S)-2-isopropylmalate(2-) | intracellular | 2.3.3.13, 4.1.3.12 | Swol_2139 or Swol_2143 | -
acetyl-CoA:2-oxoglutarate C-acetyltransferase (thioester-hydrolysing, carboxymethyl forming) | H2O + 2-oxoglutarate + acetyl-CoA(4-) ⇌ H(+) + (2R)-homocitrate + CoA | intracellular | 2.3.3.14, 4.1.3.21 | Swol_0375 | -
acetyl-CoA:phosphate acetyltransferase | CoA + acetyl phosphate(2-) ⇌ acetyl-CoA(4-) + phosphate | intracellular | 2.3.1.8 | Swol_0767 | -
Acetyl-CoA:carbon-dioxide ligase (ADP-forming) | H(+) + malonyl-CoA(5-) + ADP + phosphate ⇌ acetyl-CoA(4-) + ATP + bicarbonate | intracellular | 6.4.1.2 | Swol_0559 or Swol_1845 or Swol_1846 | -

Genes: Swol_2040, Swol_1978, Swol_0036, Swol_0037, Swol_1398, Swol_1399, Swol_1400, Swol_1401, Swol_1374, Swol_1375, Swol_1376, Swol_1377, Swol_2234, Swol_2235, Swol_2236, Swol_2237, Swol_1048, Swol_0519, Swol_0558, Swol_0308, Swol_0675, Swol_0789, Swol_1486, Swol_1934, Swol_2051, Swol_2139, Swol_2143, Swol_0375, Swol_0767, Swol_0768, Swol_1512, Swol_0559, Swol_1845, Swol_1846, Swol_2145, Swol_2146

Subsystem: Pyruvate metabolism